Porphyrin and chlorophyll metabolism in Lactiplantibacillus plantarum
Subsystem of Lactobacillus plantarum strain Nizo2855 (Tjmoutinho/Lactobacillus), a genome-scale metabolic model of Lactiplantibacillus plantarum. It holds 17 reactions and 4 genes.
The model file names no subsystems; reactions are grouped by the subsystem or pathway that their identifiers have in BiGG, VMH, KEGG or MetaCyc, so a group may be only a fragment of its pathway.

reaction | equation | compartment | EC | gene rule | PMID
rxn06937_c: L-Glutamate:tRNA(Glu) ligase (AMP-forming) | ATP + L-Glutamate + tRNA-Glu → PPi + AMP + H+ + L-Glutamyl-tRNA-Glu | cytosol | 6.1.1.17, 6.1.1.24 | 1590_._219_._peg_._920 | -
rxn04052_c: precorrin-8X methylmutase | 2 H+ + Cobalt-precorrin 8 ⇌ Cobyrinate | cytosol | 5.4.1.2, 5.4.99.60 | 1590_._219_._peg_._1015 | -
rxn03512_c: Precorrin 8X 11,12-methylmutase | 3 H+ + Precorrin 8 ⇌ Hydrogenobyrinate | cytosol | 5.4.1.2, 5.4.99.61 | 1590_._219_._peg_._1015 | -
rxn00224_c: protoheme ferro-lyase (protoporphyrin-forming) | Protoporphyrin + Fe2+ ⇌ Heme + 2 H+ | cytosol | 4.99.1.1 | 1590_._219_._peg_._3096 | -
rxn02304_c: Protoporphyrinogen-IX:oxygen oxidoreductase | 6 H2O + 2 Protoporphyrin → 3 O2 + 2 ProtoporphyrinogenIX | cytosol | 1.3.3.4 | - | -
rxn02303_c: Coproporphyrinogen:oxygen oxidoreductase(decarboxylating) | 2 H2O + 2 CO2 + ProtoporphyrinogenIX → O2 + 2 H+ + CoproporphyrinogenIII | cytosol | 1.3.3.3 | - | -
rxn02288_c: Uroporphyrinogen-III carboxy-lyase | 4 CO2 + CoproporphyrinogenIII → 4 H+ + UroporphyrinogenIII | cytosol | 4.1.1.37 | - | -
rxn02287_c: S-Adenosyl-L-methionine:uroporphyrin-III C-methyltransferase | 2 S-Adenosyl-L-methionine + UroporphyrinogenIII → 2 S-Adenosyl-homocysteine + H+ + Precorrin 2 | cytosol | 2.1.1.107 | - | -
rxn02774_c: S-Adenosyl-L-methionine:uroporphyrin-III C-methyltransferase | NAD + Precorrin 2 → NADH + 2 H+ + Sirohydrochlorin | cytosol | 1.3.1.76 | - | -
rxn02056_c: S-Adenosyl-L-methionine:uroporphyrin-III C-methyltransferase | Sirohydrochlorin + Fe2+ → 2 H+ + Siroheme | cytosol | 4.99.1.4 | - | -
rxn05029_c: ATP:cobinamide Cobeta-adenosyltransferase | ATP + H+ + Cobinamide → Triphosphate + Adenosyl cobinamide | cytosol | 2.5.1.17 | - | -
rxn03536_c: Adenosyl cobinamide kinase | ATP + Adenosyl cobinamide ⇌ ADP + H+ + Adenosyl cobinamide phosphate | cytosol | 2.7.1.156 | 1590_._219_._peg_._2814 | -
rxn04413_c: rxn04413 | GTP + Adenosyl cobinamide ⇌ GDP + H+ + Adenosyl cobinamide phosphate | cytosol | 2.7.1.156 | 1590_._219_._peg_._2814 | -
rxn03537_c: Adenosyl cobinamide phosphate guanyltransferase | GTP + Adenosyl cobinamide phosphate → PPi + H+ + Adenosylcobinamide-GDP | cytosol | 2.7.7.62 | - | -
rxn03538_c: Adenosylcobalamin 5'-phosphate synthase | alpha-Ribazole + Adenosylcobinamide-GDP → H+ + GMP + Calomide | cytosol | 2.7.8.26 | - | -
rxn02897_c: Nicotinate-nucleotide:dimethylbenzimidazole phospho-D-ribosyltransferase | Nicotinate ribonucleotide + Dimethylbenzimidazole → H+ + Niacin + alpha-Ribazole 5'-phosphate | cytosol | 2.4.2.21 | - | -
rxn03150_c: alpha-ribazole 5-phosphate phosphatase | H2O + alpha-Ribazole 5'-phosphate → Phosphate + alpha-Ribazole | cytosol | 3.1.3.73 | - | -

Genes: 1590_._219_._peg_._920, 1590_._219_._peg_._2814, 1590_._219_._peg_._1015, 1590_._219_._peg_._3096